AGORA2 Bifidobacterium longum infantis ATCC 15697: Folate metabolism
Organism: Bifidobacterium longum infantis ATCC 15697
28 reactions and 18 genes.

reaction | equation | compartment | EC | gene rule | PMID
4-amino-4-deoxychorismate synthase | chorismate + L-glutamine => 4-amino-4-deoxychorismate + L-glutamate | cytosol | 2.6.1.85 | 391904.8.397_22.peg | -
4-aminobenzoate synthase | 4-amino-4-deoxychorismate => 4-Aminobenzoate + H+ + Pyruvate | cytosol | 4.1.3.38 | 391904.8.396.peg or 391904.8.397_22.peg | -
dihydropteroate synthase | 2-Amino-4-hydroxy-6-hydroxymethyl-7,8-dihydropteridine + 4-Aminobenzoate => Dihydropteroate + H2O | cytosol | 2.5.1.15 | 391904.5.peg.536 | -
dihydrofolate synthase | ATP + Dihydropteroate + L-glutamate => ADP + 7,8-Dihydrofolate + H+ + phosphate | cytosol | 6.3.2.12 | 391904.8.916_11_19.peg | -
dihydrofolate reductase | 7,8-Dihydrofolate + NADP+ <=> Folate + NADPH | cytosol | 1.5.1.3 | 391904.5.peg.2153 | -
Dihydrofolate Reductase | 7,8-Dihydrofolate + H+ + NADPH <=> NADP+ + 5,6,7,8-Tetrahydrofolate | cytosol | 1.5.1.3 | 391904.8.2220_12.peg | -
Folylpolyglutamate Synthetase | ATP + 4 L-glutamate + 5,6,7,8-Tetrahydrofolate => pentaglutamyl folate (THF) + ADP + 3 H2O + H+ + phosphate | cytosol | 6.3.2.17 | 391904.5.peg.893 | -
TetrahydrofolateL-glutamate gamma-ligase (ADP-forming) | ATP + L-glutamate + 5,6,7,8-Tetrahydrofolate => ADP + H+ + phosphate + Tetrahydrofolyl-[Glu](2) | cytosol | 6.3.2.17 | 391904.8.916_11_19.peg | -
Formate-Tetrahydrofolate Ligase | ATP + Formate + 5,6,7,8-Tetrahydrofolate => 10-Formyltetrahydrofolate + ADP + phosphate | cytosol | 6.3.2.17 | 391904.5.peg.183 | -
Folylpolyglutamate Synthetase (10Fthf) | 10-Formyltetrahydrofolate + ATP + 4 L-glutamate => 10-formyltetrahydrofolate-[Glu](5) + ADP + 3 H2O + H+ + phosphate | cytosol | 6.3.2.17 | 391904.5.peg.893 | -
Methenyltetrahydrofolate Cyclohydrolase | H2O + 5,10-Methenyltetrahydrofolate <=> 10-Formyltetrahydrofolate + H+ | cytosol | 3.5.4.9 | 391904.5.peg.1759 or 391904.5.peg.183 | -
dihydropteroate synthase | 4-Aminobenzoate + 6-hydroxymethyl-dihydropterin pyrophosphate => Dihydropteroate + Diphosphate | cytosol | 2.5.1.15 | 391904.5.peg.537 | -
dihydropteroate synthase | 2-Amino-4-hydroxy-6-hydroxymethyl-7,8-dihydropteridine diphosphate + 4-Aminobenzoate => Dihydropteroate + Diphosphate | cytosol | 2.5.1.15 | 391904.8.554.peg | -
alkaline phosphatase (Dihydroneopterin) | 7,8-dihydroneopterin 3-triphosphate(4-) + 3 H2O => Dihydroneopterin + 2 H+ + 3 phosphate | cytosol | 3.1.3.1 | 391904.5.peg.144 | -
dihydroneopterin aldolase | Dihydroneopterin => 2-Amino-4-hydroxy-6-hydroxymethyl-7,8-dihydropteridine + glycolaldehyde | cytosol | 4.1.2.25 | 391904.8.555_7.peg | -
2-amino-4-hydroxy-6-hydroxymethyldihydropteridine diphosphokinase | 2-Amino-4-hydroxy-6-hydroxymethyl-7,8-dihydropteridine + ATP => 2-Amino-4-hydroxy-6-hydroxymethyl-7,8-dihydropteridine diphosphate + AMP + H+ | cytosol | 2.7.6.3 | 391904.8.555_7.peg | -
dihydroneopterin aldolase | Dihydroneopterin => 6-hydroxymethyl dihydropterin + glycolaldehyde | cytosol | 4.1.2.25 | 391904.5.peg.538 | -
6-hydroxymethyl-dihydropterin pyrophosphokinase | 6-hydroxymethyl dihydropterin + ATP => 6-hydroxymethyl-dihydropterin pyrophosphate + AMP + H+ | cytosol | 2.7.6.3 | 391904.5.peg.538 | -
Meso-diaminopimelate D-dehydrogenase | meso-2,6-Diaminoheptanedioate + H2O + NADP+ <=> H+ + L-2-Amino-6-oxopimelate + NADPH + Ammonium | cytosol | 1.4.1.16 | 391904.8.2393.peg | -
Dihydroneopterin triphosphate pyrophosphatase | 7,8-dihydroneopterin 3-triphosphate(4-) + H2O => Dihydroneopterin monophosphate + H+ + Diphosphate | cytosol | 3.6.1.- | - | -
Dihydroneopterin monophosphate dephosphorylase | Dihydroneopterin monophosphate + H2O => Dihydroneopterin + phosphate | cytosol | 3.6.1.- | - | -
5-Formethyltetrahydrofolate Cyclo-Ligase | 5-formyltetrahydrofolate(2-) + ATP => ADP + 5,10-Methenyltetrahydrofolate + phosphate | cytosol | 6.3.3.2 | 391904.5.peg.2269 | -
Methylenetetrahydrofolate Dehydrogenase (NADP) | 5,10-Methylenetetrahydrofolate + NADP+ <=> 5,10-Methenyltetrahydrofolate + NADPH | cytosol | 1.5.1.5 | 391904.5.peg.1759 | -
methylenetetrahydrofolate reductase NADPH2 | 5-Methyltetrahydrofolate + NADP+ <=> 2 H+ + 5,10-Methylenetetrahydrofolate + NADPH | cytosol | 1.5.1.20 | 391904.5.peg.1468 | -
GTP 7, 8-8, 9-Dihydrolase | GTP + H2O => Formamidopyrimidine nucleoside triphosphate | cytosol | 3.5.4.16 | 391904.5.peg.535 | -
Formamidopyrimidine Nucleoside Triphosphate 7, 8-8, 9-Dihydrolase | Formamidopyrimidine nucleoside triphosphate + H2O => 2,5-Diaminopyrimidine nucleoside triphosphate + Formate + H+ | cytosol | 3.5.4.16 | 391904.5.peg.535 | -
GTP 7, 8-8, 9-Dihydrolase | 2,5-Diaminopyrimidine nucleoside triphosphate => 2,5-Diamino-6-(5-triphosphoryl-3,4-trihydroxy-2-oxopentyl)- amino-4-oxopyrimidine | cytosol | 3.5.4.16 | 391904.5.peg.535 | -
2-Amino-4-Hydroxy-6- (Erythro-1, 2, 3-Trihydroxypropyl) Dihydropteridine Triphosphate 7, 8-8, 9-Dihydrolase | 7,8-dihydroneopterin 3-triphosphate(4-) + H2O => 2,5-Diamino-6-(5-triphosphoryl-3,4-trihydroxy-2-oxopentyl)- amino-4-oxopyrimidine | cytosol | 3.5.4.16 | 391904.5.peg.535 | -

Genes: 391904.8.396.peg, 391904.8.397_22.peg, 391904.5.peg.144, 391904.8.2393.peg, 391904.5.peg.2153, 391904.8.2220_12.peg, 391904.8.916_11_19.peg, 391904.8.555_7.peg, 391904.5.peg.538, 391904.5.peg.536, 391904.5.peg.537, 391904.8.554.peg, 391904.5.peg.893, 391904.5.peg.2269, 391904.5.peg.183, 391904.5.peg.1468, 391904.5.peg.1759, 391904.5.peg.535